One subsystem of Path2Models BMID000000142400, a genome-scale metabolic model of Enterococcus casseliflavus EC20: 7 reactions and 4 genes.
The model assigns no subsystems; reactions are grouped by the KEGG pathway of their KEGG reaction, so a group may be only a fragment of its pathway. Arrows are two-way because the pipeline did not curate directions.

reaction | equation | compartment | EC | gene rule | PMID
L-Phenylalanine:2-oxoglutarate aminotransferase | 2-oxoglutarate + L-phenylalanine <-> keto-phenylpyruvate + L-glutamate | intracellular | 2.6.1.1, 2.6.1.24, 2.6.1.42, 2.6.1.5, 2.6.1.57, 2.6.1.58, 2.6.1.60, 2.6.1.7, 2.6.1.9 | ECBG_00101 | -
D-Phenylalanine:2-oxoglutarate aminotransferase | 2-oxoglutarate + D-phenylalanine zwitterion <-> keto-phenylpyruvate + D-glutamate | intracellular | 2.6.1.21 | ECBG_01093 | -
L-phenylalanine:NAD+ oxidoreductase (deaminating) | H2O + NAD(+) + L-phenylalanine <-> H(+) + NADH(2-) + NH4(+) + keto-phenylpyruvate | intracellular | 1.4.1.20, 1.4.1.9 | ECBG_00101 | -
acetaldehyde:NAD+ oxidoreductase (CoA-acetylating) | H(+) + NADH(2-) + acetyl-CoA(4-) <-> CoA + acetaldehyde + NAD(+) | intracellular | 1.2.1.10 | ECBG_01601 | -
2-phenylacetamide amidohydrolase | H(+) + H2O + 2-phenylacetamide <-> H(+) + NH4(+) + phenylacetate | intracellular | 3.5.1.4 | ECBG_02729 | -
L-Phenylalanine:oxygen oxidoreductase (deaminating) | H2O + dioxygen + L-phenylalanine <-> NH4(+) + keto-phenylpyruvate + hydrogen peroxide | intracellular | 1.4.3.2 | ECBG_00101 | -
L-phenylalanine:pyruvate aminotransferase | pyruvate + L-phenylalanine <-> keto-phenylpyruvate + L-alanine zwitterion | intracellular | 2.6.1.58 | ECBG_00101 | -

Subsystem: Phenylalanine metabolism